gluconeogenesis II (Methanobacterium thermoautotrophicum) in Dorea longicatena DSM 13814
Subsystem of Generated by homology with MetaCyc database (JunGeng/Microbiota-D3), a genome-scale metabolic model of Dorea longicatena DSM 13814. It holds 8 reactions and 9 genes.

reaction | equation | compartment | EC | gene rule | PMID
fructose-bisphosphate aldolase;fructose-1,6-bisphosphate aldolase;D-fructose-1,6-bisphosphate D-glyceraldehyde-3-phosphate-lyase (glycerone-phosphate-forming);fructose bisphosphate aldolase;D-fructose 1,6-bisphosphate aldolase | beta-D-fructose 1,6-bisphosphate ⇌ glycerone phosphate + D-glyceraldehyde 3-phosphate | system | 4.1.2.13 | fba | -
triose phosphate isomerase;D-glyceraldehyde-3-phosphate aldose-ketose-isomerase;triosephosphate isomerase;triose-phosphate isomerase | D-glyceraldehyde 3-phosphate ⇌ glycerone phosphate | system | 5.3.1.1 | tpiA or NQ508_RS07785 or tpiA | -
2,3-bisphosphoglycerate-independent phosphoglycerate mutase;2,3-bisphosphoglycerate-dependent phosphoglycerate mutase;cofactor-independent phosphoglycerate mutase | 2-phospho-D-glycerate ⇌ 3-phospho-D-glycerate | system | 5.4.2.12 | gpmI | -
enolase;phosphoglycerate enolase;phosphopyruvate hydratase | 2-phospho-D-glycerate ⇌ phosphoenolpyruvate + H2O | system | 4.2.1.11 | eno or eno | -
pyruvate kinase | ADP + phosphoenolpyruvate + H+ → ATP + pyruvate | system | 2.7.1.40 | pyk | -
pyruvate synthase;pyruvate:ferredoxin oxidoreductase;pyruvate ferredoxin oxidoreductase;pyruvate-ferredoxin oxidoreductase | CoA + 2 Oxidized-ferredoxins + pyruvate ⇌ acetyl-CoA + CO2 + H+ + 2 Reduced-ferredoxins | system | 1.2.7.1 | nifJ | -
pyruvate carboxylase | ATP + hydrogencarbonate + pyruvate → ADP + oxaloacetate + H+ + phosphate | system | 6.4.1.1 | NQ508_RS08050 | -
phosphohexose isomerase;phosphoglucose isomerase;glucose-6-phosphate isomerase;Glucose-6-phosphate isomerase;glucose 6-phosphate isomerase | D-glucose-6-phosphate ⇌ beta-D-fructofuranose 6-phosphate | system | 5.3.1.9 | NQ508_RS12605 | -